Path2Models BMID000000141907: Peptidoglycan biosynthesis
Organism: Caldilinea aerophila (strain DSM 14535 / JCM 11387 / NBRC 104270 / STL-6-O1)
14 reactions and 10 genes.
The model assigns no subsystems; reactions are grouped by the KEGG pathway of their KEGG reaction, so a group may be only a fragment of its pathway. Arrows are two-way because the pipeline did not curate directions.

- H(+) + UDP-N-acetylmuramoyl-L-alanyl-D-glutamyl-6-carboxy-L-lysyl-D-alanyl-D-alanine + ADP + phosphate <=> UDP-N-acetylmuramoyl-L-alanyl-D-gamma-glutamyl-meso-2,6-diaminoheptanedioate(4-) + ATP + D-alanyl-D-alanine in the intracellular. UDP-N-acetylmuramoyl-L-alanyl-D-glutamyl-meso-2,6-diaminoheptanedioate:D-alanyl-D-alanine ligase(ADP-forming) (EC 6.3.2.10, 6.3.2.15), encoded by CLDAP_38140.
- H(+) + D-alanyl-D-alanine + ADP + phosphate <=> 2 D-alanine zwitterion + ATP in the intracellular. D-alanine:D-alanine ligase (ADP-forming) (EC 6.3.2.4), encoded by CLDAP_38050.
- H(+) + ADP + UDP-N-acetyl-alpha-D-muramoyl-L-alanyl-gamma-D-glutamyl-L-lysyl-D-alanyl-D-alanine + phosphate <=> ATP + D-alanyl-D-alanine + UDP-N-acetylmuramoyl-L-alanyl-D-gamma-glutamyl-L-lysine(3-) in the intracellular. UDP-N-acetylmuramoyl-L-alanyl-D-glutamyl-L-lysine:alanyl-D-alanine ligase (ADP-forming) (EC 6.3.2.10), encoded by CLDAP_38140.
- H(+) + UDP-N-acetylmuramoyl-L-alanyl-D-gamma-glutamyl-meso-2,6-diaminoheptanedioate(4-) + ADP + phosphate <=> ATP + meso-2,6-diaminopimelic acid dizwitterion + UDP-N-acetylmuramoyl-L-alanyl-D-glutamate(4-) in the intracellular. UDP-N-acetylmuramoyl-L-alanyl-D-glutamate:(L)-meso-2,6-diaminoheptanedioate gamma-ligase (ADP-forming) (EC 6.3.2.13), encoded by CLDAP_08900.
- H(+) + ADP + phosphate + UDP-N-acetylmuramoyl-L-alanyl-D-glutamate(4-) <=> UDP-N-acetylmuramoyl-L-alaninate(3-) + ATP + D-glutamate in the intracellular. UDP-N-acetylmuramoyl-L-alanine:D-glutamate ligase(ADP-forming) (EC 6.3.2.9), encoded by CLDAP_38120.
- H(+) + UDP-N-acetylmuramoyl-L-alaninate(3-) + ADP + phosphate <=> ATP + L-alanine zwitterion + UDP-N-acetyl-alpha-D-muramate in the intracellular. UDP-N-acetylmuramate:L-alanine ligase (ADP-forming) (EC 6.3.2.8), encoded by CLDAP_38070.
- H(+) + NADH(2-) + UDP-N-acetyl-3-O-(1-carboxylatovinyl)-alpha-D-glucosamine <=> UDP-N-acetyl-alpha-D-muramate + NAD(+) in the intracellular. UDP-N-acetylmuramate:NADP+ oxidoreductase (EC 1.1.1.158), encoded by CLDAP_38060.
- H(+) + UDP-N-acetyl-3-O-(1-carboxylatovinyl)-alpha-D-glucosamine + NADPH <=> NADP(+) + UDP-N-acetyl-alpha-D-muramate in the intracellular. UDP-N-acetylmuramate:NADP+ oxidoreductase (EC 1.1.1.158), encoded by CLDAP_38060.
- H2O + Undecaprenyl diphosphate <=> H(+) + ditrans,octacis-undecaprenyl phosphate + phosphate in the intracellular. undecaprenyl-diphosphate phosphohydrolase (EC 3.6.1.27), encoded by CLDAP_24620.
- undecaprenyldiphosphonato-N-acetylmuramoyl-L-alanyl-D-gamma-glutamyl-L-lysyl-D-alanyl-D-alanine + UMP(2-) <=> UDP-N-acetyl-alpha-D-muramoyl-L-alanyl-gamma-D-glutamyl-L-lysyl-D-alanyl-D-alanine + ditrans,octacis-undecaprenyl phosphate in the intracellular. UDPMurAc(oyl-L-Ala-D-gamma-Glu-L-Lys-D-Ala-D-Ala):undecaprenyl-phosphate phospho-N-acetylmuramoyl-pentapeptide-transferase (EC 2.7.8.13), encoded by CLDAP_38130.
- UDP-N-acetylmuramoyl-L-alanyl-D-glutamyl-6-carboxy-L-lysyl-D-alanyl-D-alanine + ditrans,octacis-undecaprenyl phosphate <=> N-acetylmuramoyl-L-alanyl-D-glutamyl-meso-2,6-diaminopimelyl-D-alanyl-D-alanine-diphosphoundecaprenol + UMP(2-) in the intracellular. UDP-N-acetylmuramoyl-L-alanyl-gamma-D-glutamyl-meso-2,6-diaminopimeloyl-D-alanyl-D-alanine:undecaprenyl-phosphate phospho-N-acetylmuramoyl-pentapeptide-transferase (EC 2.7.8.13), encoded by CLDAP_38130.
- H(+) + N-acetylmuramoyl-L-alanyl-D-glutamyl-meso-2,6-diaminopimelyl-D-alanyl-D-alanine-diphosphoundecaprenyl-N-acetylglucosamine + UDP <=> N-acetylmuramoyl-L-alanyl-D-glutamyl-meso-2,6-diaminopimelyl-D-alanyl-D-alanine-diphosphoundecaprenol + UDP-N-acetyl-alpha-D-glucosamine(2-) in the intracellular. UDP-N-acetyl-D-glucosamine:undecaprenyl-diphospho-N-acetylmuramoyl-L-alanyl-gamma-D-glutamyl-meso-2,6-diaminopimeloyl-D-alanyl-D-alanine 4-beta-N-acetylglucosaminlytransferase (EC 2.4.1.227), encoded by CLDAP_38100.
- UDP-N-acetyl-alpha-D-glucosamine(2-) + phosphoenolpyruvate <=> UDP-N-acetyl-3-O-(1-carboxylatovinyl)-alpha-D-glucosamine + phosphate in the intracellular. Phosphoenolpyruvate:UDP-N-acetyl-D-glucosamine 1-carboxyvinyl-transferase (EC 2.5.1.7), encoded by CLDAP_01710.
- H(+) + undecaprenyldiphosphonato-N-acetyl-(N-acetylglucosaminyl)muramoyl-L-alanyl-gamma-D-glutamyl-L-lysyl-D-alanyl-D-alanine + UDP <=> undecaprenyldiphosphonato-N-acetylmuramoyl-L-alanyl-D-gamma-glutamyl-L-lysyl-D-alanyl-D-alanine + UDP-N-acetyl-alpha-D-glucosamine(2-) in the intracellular. UDP-N-acetyl-D-glucosamine:N-acetyl-alpha-D-muramyl(oyl-L-Ala-gamma-D-Glu-L-Lys-D-Ala-D-Ala)-diphosphoundecaprenol 4-beta-N-acetylglucosaminlytransferase (EC 2.4.1.227), encoded by CLDAP_38100.